Pathway: Metabolic pathways - Pseudomonas fragi (part 3 of 9)
KEGG pathway pfz01100
Organism: Pseudomonas fragi (Prokaryotes > Bacteria > other Gammaproteobacteria > Pseudomonas)
Projected from a reference pathway through KEGG orthologs, so not all of it need apply to this organism.
Only part of this genome's gene assignments is listed here.

Shikimate pathway, phosphoenolpyruvate + erythrose-4P => chorismate (module M00022, complete in this genome)
Step 2: 2-Dehydro-3-deoxy-D-arabino-heptonate 7-phosphate <=> 3-Dehydroquinate. 2-Dehydro-3-deoxy-D-arabino-heptonate 7-phosphate <=> 3-Dehydroquinate + Orthophosphate (R03083, EC 4.2.3.4). Catalysed by 3-dehydroquinate synthase: AV641_21235.
Step 3: 3-Dehydroquinate <=> 3-Dehydroshikimate. 3-Dehydroquinate <=> 3-Dehydroshikimate + H2O (R03084, EC 4.2.1.10). Catalysed by 3-dehydroquinate dehydratase II: AV641_20320.
Step 4: 3-Dehydroshikimate <=> Shikimate. Shikimate + NADP+ <=> 3-Dehydroshikimate + NADPH + H+ (R02413, EC 1.1.1.25). Catalysed by shikimate dehydrogenase: aroE (AV641_00110), AV641_12305.
Step 5: Shikimate <=> Shikimate 3-phosphate. ATP + Shikimate <=> ADP + Shikimate 3-phosphate (R02412, EC 2.7.1.71). Catalysed by shikimate kinase: AV641_21240.
Step 6: Shikimate 3-phosphate <=> 5-O-(1-Carboxyvinyl)-3-phosphoshikimate. Phosphoenolpyruvate + Shikimate 3-phosphate <=> Orthophosphate + 5-O-(1-Carboxyvinyl)-3-phosphoshikimate (R03460, EC 2.5.1.19). Catalysed by cyclohexadieny/prephenate dehydrogenase / 3-phosphoshikimate 1-carboxyvinyltransferase: AV641_08160.
Step 7: 5-O-(1-Carboxyvinyl)-3-phosphoshikimate <=> Chorismate. 5-O-(1-Carboxyvinyl)-3-phosphoshikimate <=> Chorismate + Orthophosphate (R01714, EC 4.2.3.5). Catalysed by chorismate synthase: AV641_14980.

Pyridoxal phosphate biosynthesis, erythrose-4P => pyridoxal-P (module M00124, complete in this genome)
Step 1: D-Erythrose 4-phosphate <=> 4-Phospho-D-erythronate. D-Erythrose 4-phosphate + NAD+ + H2O <=> 4-Phospho-D-erythronate + NADH + H+ (R01825, EC 1.2.1.72). Catalysed by D-erythrose 4-phosphate dehydrogenase: gapA (AV641_01665).
Step 2: 4-Phospho-D-erythronate <=> 2-Oxo-3-hydroxy-4-phosphobutanoate. 4-Phospho-D-erythronate + NAD+ <=> 2-Oxo-3-hydroxy-4-phosphobutanoate + NADH + H+ (R04210, EC 1.1.1.290). Catalysed by erythronate-4-phosphate dehydrogenase: AV641_08490.
Step 3: 2-Oxo-3-hydroxy-4-phosphobutanoate <=> O-Phospho-4-hydroxy-L-threonine. O-Phospho-4-hydroxy-L-threonine + 2-Oxoglutarate <=> 2-Oxo-3-hydroxy-4-phosphobutanoate + L-Glutamate (R05085, EC 2.6.1.52). Catalysed by phosphoserine aminotransferase: AV641_08145.
Step 4: O-Phospho-4-hydroxy-L-threonine <=> 2-Amino-3-oxo-4-phosphonooxybutyrate. O-Phospho-4-hydroxy-L-threonine + NAD+ <=> 2-Amino-3-oxo-4-phosphonooxybutyrate + NADH + H+ (R05681, EC 1.1.1.262). Catalysed by 4-hydroxythreonine-4-phosphate dehydrogenase: AV641_02245.
Step 5: 2-Amino-3-oxo-4-phosphonooxybutyrate <=> 3-Amino-2-oxopropyl phosphate. 2-Amino-3-oxo-4-phosphonooxybutyrate <=> 3-Amino-2-oxopropyl phosphate + CO2 (R07406, EC 1.1.1.262). Catalysed by 4-hydroxythreonine-4-phosphate dehydrogenase: AV641_02245.
Step 6: 3-Amino-2-oxopropyl phosphate <=> Pyridoxine phosphate. 3-Amino-2-oxopropyl phosphate + 1-Deoxy-D-xylulose 5-phosphate <=> Pyridoxine phosphate + Orthophosphate + 2 H2O (R05838, EC 2.6.99.2). Catalysed by pyridoxine 5-phosphate synthase: AV641_18335.
Step 7: Pyridoxine phosphate <=> Pyridoxal phosphate. Pyridoxine phosphate + Oxygen <=> Hydrogen peroxide + Pyridoxal phosphate (R00278, EC 1.4.3.5). Catalysed by pyridoxamine 5'-phosphate oxidase: AV641_05225.

Betaine degradation, bacteria, betaine => pyruvate (module M00975, complete in this genome)
Step 1: Betaine <=> N,N-Dimethylglycine. Betaine + NADH + H+ + Oxygen <=> N,N-Dimethylglycine + NAD+ + Formaldehyde + H2O (R13016, EC 1.14.13.251). Catalysed by glycine betaine monooxygenase A: AV641_01850; glycine betaine monooxygenase B: AV641_01855.
Step 2: N,N-Dimethylglycine <=> Sarcosine. N,N-Dimethylglycine + 2 Oxidized ferredoxin + H2O <=> Sarcosine + Formaldehyde + 2 Reduced ferredoxin + 2 H+ (R13028, EC 1.5.7.3). Catalysed by N,N-dimethylglycine/sarcosine dehydrogenase: AV641_01830.
Step 3: Sarcosine <=> Glycine. Sarcosine + H2O + Oxygen <=> Glycine + Formaldehyde + Hydrogen peroxide (R00610, EC 1.5.3.1). Catalysed by sarcosine oxidase, subunit alpha: AV641_01890; sarcosine oxidase, subunit beta: AV641_01880; sarcosine oxidase, subunit delta: AV641_01885; sarcosine oxidase, subunit gamma: AV641_01895. Alternatively: Sarcosine + Tetrahydrofolate + Oxygen <=> Glycine + 5,10-Methylenetetrahydrofolate + Hydrogen peroxide (R12967, EC 1.5.3.24). Catalysed by sarcosine oxidase, subunit alpha: AV641_01890; sarcosine oxidase, subunit beta: AV641_01880; sarcosine oxidase, subunit delta: AV641_01885; sarcosine oxidase, subunit gamma: AV641_01895. Alternatively: Sarcosine + 2 Oxidized ferredoxin + H2O <=> Glycine + Formaldehyde + 2 Reduced ferredoxin + 2 H+ (R13029, EC 1.5.7.3). Catalysed by N,N-dimethylglycine/sarcosine dehydrogenase: AV641_01830.
Step 4: Glycine <=> L-Serine. 5,10-Methylenetetrahydrofolate + Glycine + H2O <=> Tetrahydrofolate + L-Serine (R00945, EC 2.1.2.1). Catalysed by glycine hydroxymethyltransferase: glyA (AV641_01875), glyA (AV641_03510).
Step 5: L-Serine <=> Pyruvate. L-Serine <=> Pyruvate + Ammonia (R00220, EC 4.3.1.17, 4.3.1.19). Catalysed by L-serine dehydratase: AV641_01770, AV641_17580; threonine dehydratase: AV641_01155, AV641_13725.

Ornithine biosynthesis, glutamate => ornithine (module M00028, complete in this genome)
Step 1: L-Glutamate <=> N-Acetyl-L-glutamate. Acetyl-CoA + L-Glutamate <=> CoA + N-Acetyl-L-glutamate (R00259, EC 2.3.1.1). Catalysed by glutamate N-acetyltransferase / amino-acid N-acetyltransferase: argJ (AV641_06390); amino-acid N-acetyltransferase: AV641_21525.
Step 2: N-Acetyl-L-glutamate <=> N-Acetyl-L-glutamate 5-phosphate. ATP + N-Acetyl-L-glutamate <=> ADP + N-Acetyl-L-glutamate 5-phosphate (R02649, EC 2.7.2.8). Catalysed by acetylglutamate kinase: AV641_00495.
Step 3: N-Acetyl-L-glutamate 5-phosphate <=> N-Acetyl-L-glutamate 5-semialdehyde. N-Acetyl-L-glutamate 5-semialdehyde + Orthophosphate + NADP+ <=> N-Acetyl-L-glutamate 5-phosphate + NADPH + H+ (R03443, EC 1.2.1.38). Catalysed by N-acetyl-gamma-glutamyl-phosphate reductase: AV641_02390, AV641_04440.
Step 4: N-Acetyl-L-glutamate 5-semialdehyde <=> N-Acetylornithine. N-Acetylornithine + 2-Oxoglutarate <=> N-Acetyl-L-glutamate 5-semialdehyde + L-Glutamate (R02283, EC 2.6.1.11). Catalysed by acetylornithine/N-succinyldiaminopimelate aminotransferase: AV641_02050.
Step 5: N-Acetylornithine <=> L-Ornithine. N-Acetylornithine + H2O <=> Acetate + L-Ornithine (R00669, EC 3.5.1.16). Catalysed by acetylornithine deacetylase: AV641_21530. Alternatively: N-Acetylornithine + L-Glutamate <=> L-Ornithine + N-Acetyl-L-glutamate (R02282, EC 2.3.1.35). Catalysed by glutamate N-acetyltransferase / amino-acid N-acetyltransferase: argJ.

Histidine degradation, histidine => N-formiminoglutamate => glutamate (module M00045, complete in this genome)
Step 1: L-Histidine <=> Urocanate. L-Histidine <=> Urocanate + Ammonia (R01168, EC 4.3.1.3). Catalysed by histidine ammonia-lyase: AV641_21140.
Step 2: Urocanate <=> 4-Imidazolone-5-propanoate. 4-Imidazolone-5-propanoate <=> Urocanate + H2O (R02914, EC 4.2.1.49). Catalysed by urocanate hydratase: AV641_21440.
Step 3: 4-Imidazolone-5-propanoate <=> N-Formimino-L-glutamate. 4-Imidazolone-5-propanoate + H2O <=> N-Formimino-L-glutamate (R02288, EC 3.5.2.7). Catalysed by imidazolonepropionase: AV641_21420.
Step 4: N-Formimino-L-glutamate <=> N-Formyl-L-glutamate. N-Formimino-L-glutamate + H2O <=> N-Formyl-L-glutamate + Ammonia (R02286, EC 3.5.3.13). Catalysed by formimidoylglutamate deiminase: AV641_21455.
Step 5: N-Formyl-L-glutamate <=> L-Glutamate. N-Formyl-L-glutamate + H2O <=> Formate + L-Glutamate (R00525, EC 3.5.1.68). Catalysed by N-formylglutamate deformylase: AV641_21415.
- Alternative to steps 4-5: N-Formimino-L-glutamate <=> L-Glutamate. N-Formimino-L-glutamate + H2O <=> L-Glutamate + Formamide (R02285, EC 3.5.3.8). Catalysed by formiminoglutamase: AV641_21730.

Threonine biosynthesis, aspartate => homoserine => threonine (module M00018, complete in this genome)
Step 1: L-Aspartate <=> 4-Phospho-L-aspartate. Reaction R00480 (AV641_17180), as in step 1 of module M00016.
Step 2: 4-Phospho-L-aspartate <=> L-Aspartate 4-semialdehyde. Reaction R02291 (AV641_13525), as in step 2 of module M00016.
Step 3: L-Aspartate 4-semialdehyde <=> L-Homoserine. L-Homoserine + NAD+ <=> L-Aspartate 4-semialdehyde + NADH + H+ (R01773, EC 1.1.1.3). Catalysed by homoserine dehydrogenase: AV641_18195. Alternatively: L-Homoserine + NADP+ <=> L-Aspartate 4-semialdehyde + NADPH + H+ (R01775, EC 1.1.1.3). Catalysed by homoserine dehydrogenase: AV641_18195.
Step 4: L-Homoserine <=> O-Phospho-L-homoserine. ATP + L-Homoserine <=> ADP + O-Phospho-L-homoserine (R01771, EC 2.7.1.39). Catalysed by homoserine kinase type II: AV641_00745.
Step 5: O-Phospho-L-homoserine <=> L-Threonine. O-Phospho-L-homoserine + H2O <=> L-Threonine + Orthophosphate (R01466, EC 4.2.3.1). Catalysed by threonine synthase: AV641_18190.

Nicotinate degradation, nicotinate => fumarate (module M00622, complete in this genome)
Step 1: Nicotinate <=> 6-Hydroxynicotinate. Nicotinate + H2O + 2 Ferricytochrome <=> 6-Hydroxynicotinate + 2 Ferrocytochrome + 2 H+ (R09473, EC 1.17.2.1). Catalysed by nicotinate dehydrogenase subunit A: AV641_08740; nicotinate dehydrogenase subunit B: AV641_08745.
Step 2: 6-Hydroxynicotinate <=> 2,5-Dihydroxypyridine. 6-Hydroxynicotinate + NADH + Oxygen + H+ <=> 2,5-Dihydroxypyridine + NAD+ + CO2 + H2O (R08764, EC 1.14.13.114). Catalysed by 6-hydroxynicotinate 3-monooxygenase: AV641_08725.
Step 3: 2,5-Dihydroxypyridine <=> N-Formylmaleamic acid. 2,5-Dihydroxypyridine + Oxygen <=> N-Formylmaleamic acid (R09125, EC 1.13.11.9). Catalysed by 2,5-dihydroxypyridine 5,6-dioxygenase: AV641_08730.
Step 4: N-Formylmaleamic acid <=> Maleamate. N-Formylmaleamic acid + H2O <=> Maleamate + Formate (R09126, EC 3.5.1.106). Catalysed by N-formylmaleamate deformylase: AV641_08720.
Step 5: Maleamate <=> Maleic acid. Maleic acid + Ammonia <=> Maleamate + H2O (R03540, EC 3.5.1.107). Catalysed by maleamate amidohydrolase: AV641_08710.
Step 6: Maleic acid <=> Fumarate (R01087, EC 5.2.1.1). Catalysed by maleate isomerase: AV641_08715.

Pyrimidine deoxyribonucleotide biosynthesis, UDP => dTTP (module M00938, complete in this genome)
Step 1: UDP <=> dUDP. Reaction R02018 (AV641_16865, AV641_17280), as in step 7 of module M00053.
Step 2: dUDP <=> dUTP. Reaction R02331 (AV641_04615), as in step 8 of module M00053.
Step 3: dUTP <=> dUMP. dUTP + H2O <=> dUMP + Diphosphate (R02100, EC 3.6.1.23). Catalysed by dUTP diphosphatase: AV641_00485.
Step 4: dUMP <=> dTMP. dUMP + 5,10-Methylenetetrahydrofolate <=> Dihydrofolate + dTMP (R02101, EC 2.1.1.45). Catalysed by thymidylate synthase: thyA (AV641_01190).
Step 5: dTMP <=> dTDP. ATP + dTMP <=> ADP + dTDP (R02094, EC 2.7.4.9). Catalysed by dTMP kinase: AV641_06625.
Step 6: dTDP <=> dTTP. ATP + dTDP <=> ADP + dTTP (R02093, EC 2.7.4.6). Catalysed by nucleoside-diphosphate kinase: AV641_04615.

Adenine ribonucleotide degradation, AMP => Urate (module M00958, complete in this genome)
Step 1: AMP <=> IMP. Reaction R00181.
Step 2: IMP <=> Inosine. IMP + H2O <=> Inosine + Orthophosphate (R01126, EC 3.1.3.5, 3.1.3.-). Catalysed by 5'-nucleotidase: AV641_07565; 5'/3'-nucleotidase: AV641_17805; GMP/IMP 5'-nucleotidase: AV641_21925.
Step 3: From the substrate of step 1: AMP <=> Adenosine. AMP + H2O <=> Adenosine + Orthophosphate (R00183, EC 3.1.3.5). Catalysed by 5'-nucleotidase: AV641_07565; 5'/3'-nucleotidase: AV641_17805.
Step 4: Adenosine <=> Inosine. Adenosine + H2O <=> Inosine + Ammonia (R01560, EC 3.5.4.4). Catalysed by purine-nucleoside/S-methyl-5'-thioadenosine phosphorylase / adenosine deaminase: AV641_03695.
Step 5: Inosine <=> Hypoxanthine. Inosine + Orthophosphate <=> Hypoxanthine + alpha-D-Ribose 1-phosphate (R01863, EC 2.4.2.1). Catalysed by purine-nucleoside/S-methyl-5'-thioadenosine phosphorylase / adenosine deaminase: AV641_03695; purine/pyrimidine-nucleoside phosphorylase: AV641_08505.
Step 6: Hypoxanthine <=> Xanthine. Hypoxanthine + NAD+ + H2O <=> Xanthine + NADH + H+ (R01768, EC 1.17.1.4). Catalysed by xanthine dehydrogenase small subunit: AV641_08330; xanthine dehydrogenase large subunit: AV641_08325.
Step 7: Xanthine <=> Urate. Xanthine + NAD+ + H2O <=> Urate + NADH + H+ (R02103, EC 1.17.1.4). Catalysed by xanthine dehydrogenase small subunit: AV641_08330; xanthine dehydrogenase large subunit: AV641_08325.

Guanine ribonucleotide biosynthesis, IMP => GDP,GTP (module M00050, complete in this genome)
Step 1: IMP <=> Xanthosine 5'-phosphate. IMP + NAD+ + H2O <=> Xanthosine 5'-phosphate + NADH + H+ (R01130, EC 1.1.1.205). Catalysed by IMP dehydrogenase: AV641_04695.
Step 2: Xanthosine 5'-phosphate <=> GMP. ATP + Xanthosine 5'-phosphate + Ammonia <=> AMP + Diphosphate + GMP (R01230, EC 6.3.5.2). Catalysed by GMP synthase (glutamine-hydrolysing): guaA (AV641_04700). Alternatively: ATP + Xanthosine 5'-phosphate + L-Glutamine + H2O <=> AMP + Diphosphate + GMP + L-Glutamate (R01231, EC 6.3.5.2). Catalysed by GMP synthase (glutamine-hydrolysing): guaA.
Step 3: GMP <=> GDP. ATP + GMP <=> ADP + GDP (R00332, EC 2.7.4.8). Catalysed by guanylate kinase: AV641_00525.
Step 4: GDP <=> GTP. ATP + GDP <=> ADP + GTP (R00330, EC 2.7.4.6). Catalysed by nucleoside-diphosphate kinase: AV641_04615.

Pyrimidine ribonucleotide biosynthesis, UMP => UDP/UTP,CDP/CTP (module M00052, complete in this genome)
Step 1: UMP <=> UDP. ATP + UMP <=> ADP + UDP (R00158, EC 2.7.4.22). Catalysed by uridylate kinase: AV641_17930.
Step 2: UDP <=> UTP. ATP + UDP <=> ADP + UTP (R00156, EC 2.7.4.6). Catalysed by nucleoside-diphosphate kinase: AV641_04615.
Step 3: UTP <=> CTP. ATP + UTP + Ammonia <=> ADP + Orthophosphate + CTP (R00571, EC 6.3.4.2). Catalysed by CTP synthase: pyrG (AV641_17850). Alternatively: ATP + UTP + L-Glutamine + H2O <=> ADP + Orthophosphate + CTP + L-Glutamate (R00573, EC 6.3.4.2). Catalysed by CTP synthase: pyrG.
Step 4: CTP <=> CDP. ATP + CDP <=> ADP + CTP (R00570, EC 2.7.4.6). Catalysed by nucleoside-diphosphate kinase: AV641_04615.

ADP-LDmanHep biosynthesis, sedoheptulose-7P => ADP-LDmanHep (module M00064, complete in this genome)
Step 1: Sedoheptulose 7-phosphate <=> D-glycero-beta-D-manno-Heptose 7-phosphate (R05645, EC 5.3.1.28). Catalysed by D-sedoheptulose 7-phosphate isomerase: AV641_04125.
Step 2: D-glycero-beta-D-manno-Heptose 7-phosphate <=> D-glycero-beta-D-manno-Heptose 1,7-bisphosphate. ATP + D-glycero-beta-D-manno-Heptose 7-phosphate <=> ADP + D-glycero-beta-D-manno-Heptose 1,7-bisphosphate (R05646, EC 2.7.1.167). Catalysed by D-beta-D-heptose 7-phosphate kinase / D-beta-D-heptose 1-phosphate adenosyltransferase: AV641_20930.
Step 3: D-glycero-beta-D-manno-Heptose 1,7-bisphosphate <=> D-glycero-beta-D-manno-Heptose 1-phosphate. D-glycero-beta-D-manno-Heptose 1,7-bisphosphate + H2O <=> D-glycero-beta-D-manno-Heptose 1-phosphate + Orthophosphate (R05647, EC 3.1.3.82). Catalysed by D-glycero-D-manno-heptose 1,7-bisphosphate phosphatase: AV641_00040.
Step 4: D-glycero-beta-D-manno-Heptose 1-phosphate <=> ADP-D-glycero-beta-D-manno-heptose. ATP + D-glycero-beta-D-manno-Heptose 1-phosphate <=> Diphosphate + ADP-D-glycero-beta-D-manno-heptose (R05644, EC 2.7.7.70). Catalysed by D-beta-D-heptose 7-phosphate kinase / D-beta-D-heptose 1-phosphate adenosyltransferase: AV641_20930.
Step 5: ADP-D-glycero-beta-D-manno-heptose <=> ADP-L-glycero-beta-D-manno-heptose (R05176, EC 5.1.3.20). Catalysed by ADP-L-glycero-D-manno-heptose 6-epimerase: AV641_09110.

Tyrosine degradation, tyrosine => homogentisate (module M00044, complete in this genome)
Step 1: L-Tyrosine <=> 3-(4-Hydroxyphenyl)pyruvate. L-Tyrosine + 2-Oxoglutarate <=> 3-(4-Hydroxyphenyl)pyruvate + L-Glutamate (R00734, EC 2.6.1.1, 2.6.1.57, 2.6.1.9). Catalysed by aspartate aminotransferase: AV641_11215; aspartate aminotransferase: AV641_15490; histidinol-phosphate aminotransferase: AV641_08155, AV641_18820; aromatic-amino-acid transaminase: AV641_13820.
Step 2: 3-(4-Hydroxyphenyl)pyruvate <=> Homogentisate. 3-(4-Hydroxyphenyl)pyruvate + Oxygen <=> Homogentisate + CO2 (R02521, EC 1.13.11.27). Catalysed by 4-hydroxyphenylpyruvate dioxygenase: AV641_11550.
Step 3: Homogentisate <=> 4-Maleylacetoacetate. Homogentisate + Oxygen <=> 4-Maleylacetoacetate (R02519, EC 1.13.11.5). Catalysed by homogentisate 1,2-dioxygenase: AV641_18690.
Step 4: 4-Maleylacetoacetate <=> 4-Fumarylacetoacetate (R03181, EC 5.2.1.2). Catalysed by maleylacetoacetate isomerase: AV641_18680.
Step 5: 4-Fumarylacetoacetate <=> Acetoacetate + Fumarate. Acetoacetate + Fumarate <=> 4-Fumarylacetoacetate + H2O (R01364, EC 3.7.1.2). Catalysed by fumarylacetoacetase: AV641_18685.

Pentose phosphate pathway, oxidative phase, glucose-6P => ribulose-5P (module M00006, complete in this genome)
Step 1: beta-D-Glucose 6-phosphate <=> D-Glucono-1,5-lactone 6-phosphate. beta-D-Glucose 6-phosphate + NADP+ <=> D-Glucono-1,5-lactone 6-phosphate + NADPH + H+ (R02736, EC 1.1.1.363, 1.1.1.49). Catalysed by glucose-6-phosphate 1-dehydrogenase: AV641_16025. Alternatively: beta-D-Glucose 6-phosphate + NAD+ <=> D-Glucono-1,5-lactone 6-phosphate + NADH + H+ (R10907, EC 1.1.1.363). Catalysed by glucose-6-phosphate 1-dehydrogenase: AV641_16025.
Step 2: D-Glucono-1,5-lactone 6-phosphate <=> 6-Phospho-D-gluconate. D-Glucono-1,5-lactone 6-phosphate + H2O <=> 6-Phospho-D-gluconate (R02035, EC 3.1.1.31). Catalysed by 6-phosphogluconolactonase: AV641_17435; 6-phosphogluconolactonase: AV641_10200, AV641_13080.
Step 3: 6-Phospho-D-gluconate <=> D-Ribulose 5-phosphate. 6-Phospho-D-gluconate + NADP+ <=> D-Ribulose 5-phosphate + CO2 + NADPH + H+ (R01528, EC 1.1.1.44). Catalysed by 6-phosphogluconate dehydrogenase: AV641_16030. Alternatively: 6-Phospho-D-gluconate + NAD+ <=> D-Ribulose 5-phosphate + CO2 + NADH + H+ (R10221, EC 1.1.1.343). Catalysed by 6-phosphogluconate dehydrogenase: AV641_16030.

NAD biosynthesis, aspartate => quinolinate => NAD (module M00115, complete in this genome)
Step 1: L-Aspartate <=> Iminoaspartate. L-Aspartate + Oxygen <=> Iminoaspartate + Hydrogen peroxide (R00481, EC 1.4.3.16). Catalysed by L-aspartate oxidase: AV641_17620.
Step 2: Iminoaspartate <=> Quinolinate. Quinolinate + 2 H2O + Orthophosphate <=> Iminoaspartate + Glycerone phosphate (R04292, EC 2.5.1.72). Catalysed by quinolinate synthase: AV641_16470.
Step 3: Quinolinate <=> Nicotinate D-ribonucleotide. Nicotinate D-ribonucleotide + Diphosphate + CO2 <=> Quinolinate + 5-Phospho-alpha-D-ribose 1-diphosphate (R03348, EC 2.4.2.19). Catalysed by nicotinate-nucleotide pyrophosphorylase (carboxylating): AV641_03785.
Step 4: Nicotinate D-ribonucleotide <=> Deamino-NAD+. ATP + Nicotinate D-ribonucleotide <=> Diphosphate + Deamino-NAD+ (R03005, EC 2.7.7.18). Catalysed by nicotinate-nucleotide adenylyltransferase: AV641_02940.
Step 5: Deamino-NAD+ <=> NAD+. ATP + Deamino-NAD+ + Ammonia <=> AMP + Diphosphate + NAD+ (R00189, EC 6.3.1.5). Catalysed by NAD+ synthase: nadE (AV641_20645).

Coenzyme A biosynthesis, pantothenate => CoA (module M00120, complete in this genome)
Step 1: Pantothenate <=> D-4'-Phosphopantothenate. ATP + Pantothenate <=> ADP + D-4'-Phosphopantothenate (R03018, EC 2.7.1.33). Catalysed by type III pantothenate kinase: AV641_02445.
Step 2: D-4'-Phosphopantothenate <=> (R)-4'-Phosphopantothenoyl-L-cysteine. CTP + D-4'-Phosphopantothenate + L-Cysteine <=> CMP + Diphosphate + (R)-4'-Phosphopantothenoyl-L-cysteine (R04231, EC 6.3.2.5). Catalysed by phosphopantothenoylcysteine decarboxylase / phosphopantothenate---cysteine ligase: AV641_00480.
Step 3: (R)-4'-Phosphopantothenoyl-L-cysteine <=> Pantetheine 4'-phosphate. (R)-4'-Phosphopantothenoyl-L-cysteine <=> Pantetheine 4'-phosphate + CO2 (R03269, EC 4.1.1.36). Catalysed by phosphopantothenoylcysteine decarboxylase / phosphopantothenate---cysteine ligase: AV641_00480.
Step 4: Pantetheine 4'-phosphate <=> Dephospho-CoA. ATP + Pantetheine 4'-phosphate <=> Diphosphate + Dephospho-CoA (R03035, EC 2.7.7.3). Catalysed by pantetheine-phosphate adenylyltransferase: AV641_01290.
Step 5: Dephospho-CoA <=> CoA. ATP + Dephospho-CoA <=> ADP + CoA (R00130, EC 2.7.1.24). Catalysed by dephospho-CoA kinase: AV641_03755.

Biotin biosynthesis, pimeloyl-ACP/CoA => biotin (module M00123, complete in this genome)
Step 1: Pimeloyl-[acyl-carrier protein] <=> 8-Amino-7-oxononanoate. Pimeloyl-[acyl-carrier protein] + L-Alanine <=> 8-Amino-7-oxononanoate + Acyl-carrier protein + CO2 (R10124, EC 2.3.1.47). Catalysed by 8-amino-7-oxononanoate synthase: AV641_02015, AV641_13220.
Step 2: New starting compound: Pimeloyl-CoA <=> 8-Amino-7-oxononanoate. Pimeloyl-CoA + L-Alanine <=> 8-Amino-7-oxononanoate + CoA + CO2 (R03210, EC 2.3.1.47). Catalysed by 8-amino-7-oxononanoate synthase: AV641_02015, AV641_13220.
Step 3: 8-Amino-7-oxononanoate <=> 7,8-Diaminononanoate. S-Adenosyl-L-methionine + 8-Amino-7-oxononanoate <=> S-Adenosyl-4-methylthio-2-oxobutanoate + 7,8-Diaminononanoate (R03231, EC 2.6.1.62). Catalysed by adenosylmethionine---8-amino-7-oxononanoate aminotransferase: AV641_01560.
Step 4: 7,8-Diaminononanoate <=> Dethiobiotin. ATP + 7,8-Diaminononanoate + CO2 <=> ADP + Orthophosphate + Dethiobiotin (R03182, EC 6.3.3.3). Catalysed by dethiobiotin synthetase: AV641_02030.
Step 5: Dethiobiotin <=> Biotin. Dethiobiotin + Sulfur donor + 2 S-Adenosyl-L-methionine + 2 e- + 2 H+ <=> Biotin + 2 L-Methionine + 2 5'-Deoxyadenosine (R01078, EC 2.8.1.6). Catalysed by biotin synthase: AV641_02010.

Arginine succinyltransferase pathway, arginine => glutamate (module M00879, complete in this genome)
Step 1: L-Arginine <=> N2-Succinyl-L-arginine. Succinyl-CoA + L-Arginine <=> CoA + N2-Succinyl-L-arginine (R00832, EC 2.3.1.109). Catalysed by arginine N-succinyltransferase: AV641_17220, AV641_17225.
Step 2: N2-Succinyl-L-arginine <=> N2-Succinyl-L-ornithine. N2-Succinyl-L-arginine + 2 H2O <=> N2-Succinyl-L-ornithine + CO2 + 2 Ammonia (R04189, EC 3.5.3.23). Catalysed by succinylarginine dihydrolase: AV641_17210.
Step 3: N2-Succinyl-L-ornithine <=> N-Succinyl-L-glutamate 5-semialdehyde. N2-Succinyl-L-ornithine + 2-Oxoglutarate <=> N-Succinyl-L-glutamate 5-semialdehyde + L-Glutamate (R04217, EC 2.6.1.81). Catalysed by succinylornithine aminotransferase: argD (AV641_17230).
Step 4: N-Succinyl-L-glutamate 5-semialdehyde <=> N-Succinyl-L-glutamate. N-Succinyl-L-glutamate 5-semialdehyde + NAD+ + H2O <=> N-Succinyl-L-glutamate + NADH + H+ (R05049, EC 1.2.1.71). Catalysed by succinylglutamic semialdehyde dehydrogenase: astD (AV641_17215).
Step 5: N-Succinyl-L-glutamate <=> L-Glutamate. N-Succinyl-L-glutamate + H2O <=> L-Glutamate + Succinate (R00411, EC 3.5.1.96). Catalysed by succinylglutamate desuccinylase: AV641_17200.

Molybdenum cofactor biosynthesis, GTP => molybdenum cofactor (module M00880, complete in this genome)
Step 1: GTP <=> (8S)-3',8-Cyclo-7,8-dihydroguanosine 5'-triphosphate. GTP + S-Adenosyl-L-methionine + Reduced acceptor <=> (8S)-3',8-Cyclo-7,8-dihydroguanosine 5'-triphosphate + 5'-Deoxyadenosine + L-Methionine + Acceptor (R09394, EC 4.1.99.22). Catalysed by GTP 3',8-cyclase: AV641_06645.
Step 2: (8S)-3',8-Cyclo-7,8-dihydroguanosine 5'-triphosphate <=> Precursor Z. (8S)-3',8-Cyclo-7,8-dihydroguanosine 5'-triphosphate + H2O <=> Precursor Z + Diphosphate (R11372, EC 4.6.1.17). Catalysed by cyclic pyranopterin monophosphate synthase: moaC (AV641_18480).
Step 3: Precursor Z <=> Molybdopterin. Precursor Z + 2 Thiocarboxy-[sulfur-carrier protein] <=> Molybdopterin + 2 Sulfur-carrier protein (R09395, EC 2.8.1.12). Catalysed by molybdopterin synthase catalytic subunit: AV641_18470.
Step 4: Molybdopterin <=> Adenylated molybdopterin. ATP + Molybdopterin <=> Diphosphate + Adenylated molybdopterin (R09726, EC 2.7.7.75). Catalysed by molybdopterin adenylyltransferase: AV641_06980.
Step 5: Adenylated molybdopterin <=> Molybdoenzyme molybdenum cofactor. Adenylated molybdopterin + Molybdate <=> Molybdoenzyme molybdenum cofactor + AMP + H2O (R09735, EC 2.10.1.1). Catalysed by molybdopterin molybdotransferase: AV641_06985.

GABA (gamma-Aminobutyrate) shunt (module M00027, complete in this genome)
Step 1: L-Glutamate <=> 4-Aminobutanoate. L-Glutamate <=> 4-Aminobutanoate + CO2 (R00261, EC 4.1.1.15). Catalysed by glutamate decarboxylase: AV641_14440.
Step 2: 4-Aminobutanoate <=> Succinate semialdehyde. 4-Aminobutanoate + 2-Oxoglutarate <=> Succinate semialdehyde + L-Glutamate (R01648, EC 2.6.1.19). Catalysed by 4-aminobutyrate aminotransferase / (S)-3-amino-2-methylpropionate transaminase / 5-aminovalerate transaminase: AV641_04955; 5-aminovalerate/4-aminobutyrate aminotransferase: AV641_22245.
Step 3: Succinate semialdehyde <=> Succinate. Succinate semialdehyde + NAD+ + H2O <=> Succinate + NADH + H+ (R00713, EC 1.2.1.16). Catalysed by succinate-semialdehyde dehydrogenase / glutarate-semialdehyde dehydrogenase: gabD. Alternatively: Succinate semialdehyde + NADP+ + H2O <=> Succinate + NADPH + H+ (R00714, EC 1.2.1.16, 1.2.1.79). Catalysed by succinate-semialdehyde dehydrogenase / glutarate-semialdehyde dehydrogenase: gabD.

Adenine ribonucleotide biosynthesis, IMP => ADP,ATP (module M00049, complete in this genome)
Step 1: IMP <=> N6-(1,2-Dicarboxyethyl)-AMP. GTP + IMP + L-Aspartate <=> GDP + Orthophosphate + N6-(1,2-Dicarboxyethyl)-AMP (R01135, EC 6.3.4.4). Catalysed by adenylosuccinate synthase: AV641_20730.
Step 2: N6-(1,2-Dicarboxyethyl)-AMP <=> AMP. N6-(1,2-Dicarboxyethyl)-AMP <=> Fumarate + AMP (R01083, EC 4.3.2.2). Catalysed by adenylosuccinate lyase: AV641_07955.
Step 3: AMP <=> ADP. ATP + AMP <=> 2 ADP (R00127, EC 2.7.4.3). Catalysed by adenylate kinase: AV641_18065.
Step 4: ADP <=> ATP. ATP + NDP <=> ADP + Nucleoside triphosphate (R00331, EC 2.7.4.6). Catalysed by nucleoside-diphosphate kinase: AV641_04615.

CMP-KDO biosynthesis, ribulose-5P => CMP-KDO (module M00063, complete in this genome)
Step 1: D-Ribulose 5-phosphate <=> D-Arabinose 5-phosphate. D-Arabinose 5-phosphate <=> D-Ribulose 5-phosphate (R01530, EC 5.3.1.13). Catalysed by arabinose-5-phosphate isomerase: AV641_13175, AV641_18870.
Step 2: D-Arabinose 5-phosphate <=> 3-Deoxy-D-manno-octulosonate 8-phosphate. 3-Deoxy-D-manno-octulosonate 8-phosphate + Orthophosphate <=> Phosphoenolpyruvate + D-Arabinose 5-phosphate + H2O (R03254, EC 2.5.1.55). Catalysed by 2-dehydro-3-deoxyphosphooctonate aldolase (KDO 8-P synthase): AV641_13150.
Step 3: 3-Deoxy-D-manno-octulosonate 8-phosphate <=> 3-Deoxy-D-manno-octulosonate. 3-Deoxy-D-manno-octulosonate 8-phosphate + H2O <=> 3-Deoxy-D-manno-octulosonate + Orthophosphate (R03350, EC 3.1.3.45). Catalysed by 3-deoxy-D-manno-octulosonate 8-phosphate phosphatase (KDO 8-P phosphatase): AV641_13160, AV641_18875.
Step 4: 3-Deoxy-D-manno-octulosonate <=> CMP-3-deoxy-D-manno-octulosonate. CTP + 3-Deoxy-D-manno-octulosonate <=> Diphosphate + CMP-3-deoxy-D-manno-octulosonate (R03351, EC 2.7.7.38). Catalysed by 3-deoxy-manno-octulosonate cytidylyltransferase (CMP-KDO synthetase): AV641_06535.

Entner-Doudoroff pathway, glucose-6P => glyceraldehyde-3P + pyruvate (module M00008, complete in this genome)
Step 1: beta-D-Glucose 6-phosphate <=> D-Glucono-1,5-lactone 6-phosphate. Reaction R02736 (AV641_16025), as in step 1 of module M00006.
Step 2: D-Glucono-1,5-lactone 6-phosphate <=> 6-Phospho-D-gluconate. Reaction R02035 (AV641_17435, AV641_10200, AV641_13080), as in step 2 of module M00006.
Step 3: 6-Phospho-D-gluconate <=> 2-Dehydro-3-deoxy-6-phospho-D-gluconate. 6-Phospho-D-gluconate <=> 2-Dehydro-3-deoxy-6-phospho-D-gluconate + H2O (R02036, EC 4.2.1.12). Catalysed by phosphogluconate dehydratase: AV641_17495.
Step 4: 2-Dehydro-3-deoxy-6-phospho-D-gluconate <=> D-Glyceraldehyde 3-phosphate + Pyruvate (R05605, EC 4.1.2.14). Catalysed by 2-dehydro-3-deoxyphosphogluconate aldolase / (4S)-4-hydroxy-2-oxoglutarate aldolase: AV641_17430.

Assimilatory sulfate reduction, sulfate => H2S (module M00176, complete in this genome)
Step 1: Sulfate <=> Adenylyl sulfate. ATP + Sulfate <=> Diphosphate + Adenylyl sulfate (R00529, EC 2.7.7.4). Catalysed by bifunctional enzyme CysN/CysC: AV641_18800; sulfate adenylyltransferase subunit 2: AV641_18805.
Step 2: Adenylyl sulfate <=> 3'-Phosphoadenylyl sulfate. ATP + Adenylyl sulfate <=> ADP + 3'-Phosphoadenylyl sulfate (R00509, EC 2.7.1.25). Catalysed by bifunctional enzyme CysN/CysC: AV641_18800.
Step 3: 3'-Phosphoadenylyl sulfate <=> Sulfite. Thioredoxin + 3'-Phosphoadenylyl sulfate <=> Thioredoxin disulfide + Sulfite + Adenosine 3',5'-bisphosphate (R02021, EC 1.8.4.8). Catalysed by phosphoadenosine phosphosulfate reductase: AV641_06275.
Step 4: Sulfite <=> Hydrogen sulfide. Hydrogen sulfide + 3 NADP+ + 3 H2O <=> Sulfite + 3 NADPH + 3 H+ (R00858, EC 1.8.1.2). Catalysed by sulfite reductase (NADPH) flavoprotein alpha-component: AV641_03830; sulfite reductase (NADPH) hemoprotein beta-component: AV641_10775.

Glycine cleavage system (module M00621, complete in this genome)
Step 1: Glycine + Lipoylprotein <=> [Protein]-S8-aminomethyldihydrolipoyllysine + CO2 (R03425, EC 1.4.4.2). Catalysed by glycine cleavage system P protein (glycine dehydrogenase): AV641_17575.
Step 2: [Protein]-S8-aminomethyldihydrolipoyllysine + Tetrahydrofolate <=> Dihydrolipoylprotein + 5,10-Methylenetetrahydrofolate + Ammonia (R04125, EC 2.1.2.10). Catalysed by glycine cleavage system T protein (aminomethyltransferase): gcvT (AV641_17585), AV641_22000.
Step 3: Dihydrolipoylprotein <=> Lipoylprotein. Dihydrolipoylprotein + NAD+ <=> Lipoylprotein + NADH + H+ (R03815, EC 1.8.1.4). Catalysed by dihydrolipoyl dehydrogenase: AV641_07770, AV641_14780.
Step 4: From the substrate of step 2: Glycine + Tetrahydrofolate <=> Ammonia + 5,10-Methylenetetrahydrofolate. Glycine + Tetrahydrofolate + NAD+ <=> 5,10-Methylenetetrahydrofolate + Ammonia + CO2 + NADH + H+ (R01221, EC 1.4.1.27). Catalysed by glycine cleavage system P protein (glycine dehydrogenase): AV641_17575; dihydrolipoyl dehydrogenase: AV641_07770, AV641_14780; glycine cleavage system T protein (aminomethyltransferase): gcvT, AV641_22000.

Catechol ortho-cleavage, catechol => 3-oxoadipate (module M00568, complete in this genome)
Step 1: Catechol <=> cis,cis-Muconate. Catechol + Oxygen <=> cis,cis-Muconate (R00817, EC 1.13.11.1). Catalysed by catechol 1,2-dioxygenase: AV641_09810, AV641_14300.
Step 2: cis,cis-Muconate <=> (S)-5-Oxo-2,5-dihydrofuran-2-acetate (R06989, EC 5.5.1.1). Catalysed by muconate cycloisomerase: AV641_14310.
Step 3: (S)-5-Oxo-2,5-dihydrofuran-2-acetate <=> 2-Oxo-2,3-dihydrofuran-5-acetate (R06990, EC 5.3.3.4). Catalysed by muconolactone D-isomerase: AV641_14305.
Step 4: 2-Oxo-2,3-dihydrofuran-5-acetate <=> 3-Oxoadipate. 2-Oxo-2,3-dihydrofuran-5-acetate + H2O <=> 3-Oxoadipate (R02991, EC 3.1.1.24). Catalysed by 3-oxoadipate enol-lactonase: AV641_05365.

Leucine biosynthesis, 2-oxoisovalerate => 2-oxoisocaproate (module M00432, complete in this genome)
Step 1: 3-Methyl-2-oxobutanoic acid + Acetyl-CoA <=> alpha-Isopropylmalate. alpha-Isopropylmalate + CoA <=> Acetyl-CoA + 3-Methyl-2-oxobutanoic acid + H2O (R01213, EC 2.3.3.13). Catalysed by 2-isopropylmalate synthase: AV641_04670.
Step 2: alpha-Isopropylmalate => (2R,3S)-3-Isopropylmalate. alpha-Isopropylmalate <=> 2-Isopropylmaleate + H2O (R03968, EC 4.2.1.33). Catalysed by 3-isopropylmalate/(R)-2-methylmalate dehydratase large subunit: AV641_13545; 3-isopropylmalate/(R)-2-methylmalate dehydratase small subunit: AV641_13540. Then: (2R,3S)-3-Isopropylmalate <=> 2-Isopropylmaleate + H2O (R04001, EC 4.2.1.33). Catalysed by 3-isopropylmalate/(R)-2-methylmalate dehydratase large subunit: AV641_13545; 3-isopropylmalate/(R)-2-methylmalate dehydratase small subunit: AV641_13540.
